Fermentations: Lactate in Shewanella oneidensis
Subsystem of Shewanella_oneidensis_MR-1_SEED_model (yw595/SEED), a genome-scale metabolic model of Shewanella oneidensis. It holds 3 reactions and 2 genes.

- Phosphate + H+ + D-Xylulose5-phosphate → H2O + Glyceraldehyde3-phosphate + Acetylphosphate in the cytosol. D-Xylulose 5-phosphate D-glyceraldehyde-3-phosphate-lyase (EC 4.1.2.9), encoded by peg.3230.
- Phosphate + H+ + D-fructose-6-phosphate ⇌ H2O + Acetylphosphate + D-Erythrose4-phosphate in the cytosol. D-Fructose-6-phosphate D-erythrose-4-phosphate-lyase (EC 4.1.2.9), encoded by peg.3230.
- NAD + D-Lactate ⇌ NADH + Pyruvate + H+ in the cytosol. (R)-Lactate:NAD+ oxidoreductase (EC 1.1.1.28), encoded by peg.904.